One subsystem of AGORA2 Streptococcus sobrinus TCI 28, a genome-scale metabolic model of Streptococcus sobrinus TCI 28, version 2.01: 4 reactions and 7 genes.

- (S)-2-Acetolactate + H+ → (R)-Acetoin + CO2 in the cytosol. acetolactate decarboxylase (EC 4.1.1.5), encoded by K11_RS0101425.
- (R)-Acetoin + CoA + NAD+ ⇌ Acetaldehyde + Acetyl-CoA + H+ + NADH in the cytosol. acetoin dehydrogenase complex (EC 2.3.1.190), encoded by K11_RS0101200 and K11_RS0100350 and K11_RS0100345 and K11_RS0100340.
- (S,S)-2,3-Butanediol + NAD+ ⇌ (S)-Acetoin + H+ + NADH in the cytosol. (S,S)-Butane-2,3-diol:NAD+ oxidoreductase (EC 1.1.1.76), encoded by K11_RS0110110.
- H2O + NAD+ + Succinic semialdehyde ⇌ 2 H+ + NADH + Succinate in the cytosol. succinate-semialdehyde dehydrogenase (NAD), reversible (EC 1.2.1.16, 1.2.1.24), encoded by K11_RS0106640.

Genes: K11_RS0101425, K11_RS0101200, K11_RS0100350, K11_RS0100345, K11_RS0100340, K11_RS0110110, K11_RS0106640

Subsystem: Butanoate metabolism